AGORA2 Escherichia coli P0305260 9: Glycolysis/gluconeogenesis
Organism: Escherichia coli P0305260 9
33 reactions and 40 genes.

reaction | equation | compartment | EC | gene rule | PMID
6-phospho-beta-glucosidase | H2O + Salicin 6-phosphate → 2-(Hydroxymethyl)phenol + D-Glucose 6-phosphate | cytosol | 3.2.1.86 | ECP03052609_RS20155 or ECP03052609_RS15635 | -
alpha-D-Glucose 6-phosphate ketol-isomerase | D-Glucose 6-phosphate ⇌ beta-D-glucose 6-phosphate | cytosol | 5.3.1.9 | ECP03052609_RS21680 | -
beta-D-Glucose 6-phosphate ketol-isomerase | beta-D-glucose 6-phosphate ⇌ D-Fructose 6-phosphate | cytosol | 5.3.1.9 | ECP03052609_RS21680 | -
Phosphofructokinase | ATP + D-Fructose 6-phosphate → ADP + D-Fructose 1,6-bisphosphate + H+ | cytosol | 2.7.1.11 | 1116083.3.1860_23.peg or 1116083.3.4152_22.peg | -
Fructose-Bisphosphate Aldolase | D-Fructose 1,6-bisphosphate ⇌ Dihydroxyacetone phosphate + Glyceraldehyde 3-phosphate | cytosol | 4.1.2.13 | 1116083.3.2228_4.peg or 1116083.3.3070_5.peg | -
Triose-Phosphate Isomerase | Dihydroxyacetone phosphate ⇌ Glyceraldehyde 3-phosphate | cytosol | 5.3.1.1 | 1116083.3.4156_45.peg | -
Glyceraldehyde-3-Phosphate Dehydrogenase | Glyceraldehyde 3-phosphate + NAD+ + phosphate ⇌ 3-Phospho-D-glyceroyl phosphate + H+ + NADH | cytosol | 1.2.1.12, 1.2.1.59 | 1116083.3.1547_11.peg | -
Acylphosphatase | 3-Phospho-D-glyceroyl phosphate + H2O → 3-Phospho-D-glycerate + H+ + phosphate | cytosol | 3.6.1.7 | ECP03052609_RS05715 | -
Phosphoglycerate Kinase | 3-Phospho-D-glycerate + ATP ⇌ 3-Phospho-D-glyceroyl phosphate + ADP | cytosol | 2.7.2.3 | 1116083.3.3071_30.peg | -
Phosphoglycerate Mutase | D-Glycerate 2-phosphate ⇌ 3-Phospho-D-glycerate | cytosol | 5.4.2.1, 5.4.2.11, 5.4.2.12 | 1116083.3.3803_34.peg or 1116083.3.4673_33.peg or 1116083.3.756_33.peg | -
Fructose-Bisphosphatase | D-Fructose 1,6-bisphosphate + H2O → D-Fructose 6-phosphate + phosphate | cytosol | 3.1.3.11 | 1116083.3.3075_10.peg or 1116083.3.4162_10.peg or 1116083.3.4496_8.peg | -
Glucose-6-Phosphate Isomerase | D-Glucose 6-phosphate ⇌ D-Fructose 6-phosphate | cytosol | 5.3.1.9 | 1116083.3.4256_27.peg | -
phosphoglucomutase | beta D-Glucose 1-phosphate ⇌ beta-D-glucose 6-phosphate | cytosol | 5.4.2.2 | ECP03052609_RS07800 | -
Phosphoglucomutase | D-Glucose 1-phosphate ⇌ D-Glucose 6-phosphate | cytosol | 5.4.2.2, 5.4.2.5, 5.4.2.8 | ECP03052609_RS03570 | -
Salicin 6 phosphate glucohydrolase | H2O + Salicin 6-phosphate → 2-(Hydroxymethyl)phenol + beta-D-glucose 6-phosphate | cytosol | 3.2.1.86 | ECP03052609_RS14580 or (ECP03052609_RS15635 or ECP03052609_RS20155) | -
Arbutin 6-phosphate glucohydrolase | Arbutin 6-phosphate + H2O → D-Glucose 6-phosphate + Hydroquinone | cytosol | 3.2.1.86 | ECP03052609_RS15635 or ECP03052609_RS20155 | -
Arbutin 6-phosphate glucohydrolase | Arbutin 6-phosphate + H2O → beta-D-glucose 6-phosphate + Hydroquinone | cytosol | 3.2.1.86 | ECP03052609_RS14580 or (ECP03052609_RS20155 or ECP03052609_RS15635) | -
Acetyl Coenzyme A Synthetase | Acetate + ATP + CoA → Acetyl-CoA + AMP + Diphosphate | cytosol | 6.2.1.1 | ECP03052609_RS21990 | -
pyruvate dehydrogenase (dihydrolipoamide) reversible | S-Acetyldihydrolipoamide + CoA ⇌ Acetyl-CoA + dihydrolipoamide | cytosol | 2.3.1.12 | ECP03052609_RS00525 | -
pyruvate dehydrogenase (dihydrolipoamide dehydrogenase) | dihydrolipoamide + NAD+ → H+ + lipoamide + NADH | cytosol | 1.8.1.4 | ECP03052609_RS01720 | -
alcohol dehydrogenase (ethanol) | Ethanol + NAD+ ⇌ Acetaldehyde + H+ + NADH | cytosol | 1.1.1.1, 1.1.1.71 | ECP03052609_RS23035 or ECP03052609_RS19220 or ECP03052609_RS08355 or ECP03052609_RS07335 or ECP03052609_RS01830 | -
6-phospho-beta-glucosidase | 6-Phospho-beta-D-glucosyl-(1,4)-D-glucose + H2O → D-Glucose 6-phosphate + D-glucose | cytosol | 3.2.1.86 | ECP03052609_RS15635 or ECP03052609_RS20155 | -
aldose 1-epimerase (glucose), reversible | beta D-glucose ⇌ D-glucose | cytosol | 5.1.3.3 | ECP03052609_RS03880 | -
Hexokinase (D-Glucose:ATP) | ATP + D-glucose → ADP + D-Glucose 6-phosphate + H+ | cytosol | 2.7.1.1, 2.7.1.2 | ECP03052609_RS13045 | -
Enolase | D-Glycerate 2-phosphate ⇌ H2O + Phosphoenolpyruvate | cytosol | 4.2.1.11 | 1116083.3.2900_3.peg | -
Pyruvate Kinase | ADP + H+ + Phosphoenolpyruvate → ATP + Pyruvate | cytosol | 2.7.1.40 | 1116083.3.1813_36.peg or 1116083.3.2000_36.peg | -
L-Lactate Dehydrogenase | L-lactate + NAD+ ⇌ H+ + NADH + Pyruvate | cytosol | 1.1.1.27 | ECP03052609_RS19350 | -
phosphoenolpyruvate synthase | ATP + H2O + Pyruvate → AMP + 2 H+ + Phosphoenolpyruvate + phosphate | cytosol | 2.7.9.2 | ECP03052609_RS09540 | -
fructose-1-phosphate kinase | ATP + D-Fructose 1-phosphate → ADP + D-Fructose 1,6-bisphosphate + H+ | cytosol | 2.7.1.56 | unknown gene and ECP03052609_RS11920 | -
Glucose-1-phosphatase, irreversible | D-Glucose 1-phosphate + H2O → D-glucose + phosphate | cytosol | - | ECP03052609_RS05890 | -
glucose-1-phosphate adenylyltransferase | ATP + D-Glucose 1-phosphate + H+ → ADP alpha-D-glucoside(2-) + Diphosphate | cytosol | 2.7.7.27 | unknown gene and ECP03052609_RS18370 | -
ATPD-glucose 6-phosphotransferase | ATP + beta D-glucose → ADP + beta-D-glucose 6-phosphate + H+ | cytosol | 2.7.1.1 | ECP03052609_RS13045 | -
Phosphofructokinase | ATP + D-Tagatose 6-phosphate → ADP + H+ + D-Tagatose 1,6-biphosphate | cytosol | 2.7.1.11 | (unknown gene and ECP03052609_RS11920) or ECP03052609_RS21185 | -